# Glycerolipid metabolism - Dehalobacter sp. CP
KEGG pathway deha00561
Organism: Dehalobacter sp. CP (Prokaryotes > Bacteria > Clostridia > Dehalobacter)
The steps and any description are KEGG's general ones. This genome's genes are matched to them by orthology.
Only part of this genome's gene assignments is listed here.
Class: Metabolism > Lipid metabolism

[Reactions]
  Glycerol => sn-Glycerol 3-phosphate. ATP + Glycerol <=> ADP + sn-Glycerol 3-phosphate (R00847, EC 2.7.1.30). Catalysed by glycerol kinase: glpK (AAH944_00490).
  1,2-Diacyl-sn-glycerol => 3-D-Glucosyl-1,2-diacylglycerol. UDP-glucose + 1,2-Diacyl-sn-glycerol <=> UDP + 3-D-Glucosyl-1,2-diacylglycerol (R02689, EC 2.4.1.315). Catalysed by processive 1,2-diacylglycerol beta-glucosyltransferase: AAH944_13000.
  3-D-Glucosyl-1,2-diacylglycerol => Diglucosyldiacylglycerol. 3-D-Glucosyl-1,2-diacylglycerol + UDP-glucose <=> Diglucosyldiacylglycerol + UDP (R04377, EC 2.4.1.315). Catalysed by processive 1,2-diacylglycerol beta-glucosyltransferase: AAH944_13000.
  Acyl-[acyl-carrier protein] => Acyl phosphate. Acyl-[acyl-carrier protein] + Orthophosphate <=> Acyl phosphate + Acyl-carrier protein (R12240, EC 2.3.1.274). Catalysed by phosphate acyltransferase: plsX (AAH944_04555).
